A KEGG organism pathway
Organism: Gemella sp. ND 6198 (Prokaryotes > Bacteria > Bacilli > Gemella)
The steps and any description are KEGG's general ones. This genome's genes are matched to them by orthology.
Only part of this genome's gene assignments is listed here.

## Reactions
- 5'-Methylthioadenosine => 5-Methylthio-D-ribose. 5'-Methylthioadenosine + H2O <=> Adenine + 5-Methylthio-D-ribose (R01401, EC 3.2.2.9). Catalysed by adenosylhomocysteine nucleosidase: CG018_01535.
- 4-Phospho-L-aspartate => L-Aspartate 4-semialdehyde. L-Aspartate 4-semialdehyde + Orthophosphate + NADP+ <=> 4-Phospho-L-aspartate + NADPH + H+ (R02291, EC 1.2.1.11). Catalysed by aspartate-semialdehyde dehydrogenase: asd (CG018_03505).
- L-Homoserine => O-Phospho-L-homoserine. ATP + L-Homoserine <=> ADP + O-Phospho-L-homoserine (R01771, EC 2.7.1.39). Catalysed by homoserine kinase: CG018_03500.
- L-Cystathionine => L-Homocysteine. L-Cystathionine + H2O <=> L-Homocysteine + Ammonia + Pyruvate (R01286, EC 4.4.1.13). Catalysed by cysteine-S-conjugate beta-lyase: CG018_00350.
- L-Homocysteine => L-Methionine. 5-Methyltetrahydropteroyltri-L-glutamate + L-Homocysteine <=> Tetrahydropteroyltri-L-glutamate + L-Methionine (R04405, EC 2.1.1.14). Catalysed by 5-methyltetrahydropteroyltriglutamate--homocysteine methyltransferase: CG018_04320.
- S-Adenosyl-L-homocysteine => S-Ribosyl-L-homocysteine. S-Adenosyl-L-homocysteine + H2O <=> S-Ribosyl-L-homocysteine + Adenine (R00194, EC 3.2.2.9). Catalysed by adenosylhomocysteine nucleosidase: CG018_01535.
- S-Adenosyl-L-methionine => S-Adenosyl-L-homocysteine. S-Adenosyl-L-methionine + DNA cytosine <=> S-Adenosyl-L-homocysteine + 5-Methylcytosine in DNA (R04858, EC 2.1.1.37). Catalysed by DNA (cytosine-5)-methyltransferase 1: CG018_04605.
- L-Serine <=> O-Acetyl-L-serine. L-Serine + Acetyl-CoA <=> O-Acetyl-L-serine + CoA (R00586, EC 2.3.1.30). Catalysed by serine O-acetyltransferase: cysE (CG018_01615).
- L-Cysteine <=> Pyruvate. L-Cysteine + H2O <=> Hydrogen sulfide + Pyruvate + Ammonia (R00782, EC 4.4.1.13). Catalysed by cysteine-S-conjugate beta-lyase: CG018_00350.
- Mercaptopyruvate => 3-Mercaptolactate. 3-Mercaptolactate + NAD+ <=> Mercaptopyruvate + NADH + H+ (R03104, EC 1.1.1.27). Catalysed by L-lactate dehydrogenase: CG018_02480.
- L-Cystine => Thiocysteine. L-Cystine + H2O <=> Pyruvate + Ammonia + Thiocysteine (R02408, EC 4.4.1.13). Catalysed by cysteine-S-conjugate beta-lyase: CG018_00350.
- L-Serine => Dehydroalanine. L-Serine <=> Dehydroalanine + H2O (R00590, EC 4.3.1.17). Catalysed by L-serine dehydratase: sdaAA (CG018_08130), sdaAB (CG018_08135).

The pathway described above: Cysteine and methionine metabolism - Gemella sp. ND 6198
KEGG pathway geq00270
Class: Metabolism > Amino acid metabolism

Cysteine and methionine are sulfur-containing amino acids. Cysteine is synthesized from serine through different pathways in different organism groups. In bacteria and plants, cysteine is converted from serine (via acetylserine) by transfer of hydrogen sulfide. In animals, methionine-derived homocysteine is used as sulfur source and its condensation product with serine (cystathionine) is converted to cysteine. Cysteine is metabolized to pyruvate in multiple routes. Methionine is an essential amino acid, which animals cannot synthesize. In bacteria and plants, methionine is synthesized from aspartate. S-Adenosylmethionine (SAM), synthesized from methionine and ATP, is a methyl group donor in many important transfer reactions including DNA methylation for regulation of gene expression. SAM may also be used to regenerate methionine in the methionine salvage pathway.

## Modules complete in this genome
- Cysteine biosynthesis, serine => cysteine (M00021)
